One subsystem of GCA_002925905.1 (dienerlab/2026_strain_course), a genome-scale metabolic model of an organism or community that the file does not name: 8 reactions and 23 genes.

1. ATP phosphohydrolase (protein-secreting), EC 7.6.2.2
   H2O + ATP → Phosphate + H+ + ADP  (cytosol)
   Genes: PRDB01000001_1_243 or PRDB01000001_1_1299 or PRDB01000001_1_167 or PRDB01000001_1_233 or PRDB01000001_1_532 or PRDB01000001_1_770 or PRDB01000001_1_789 or PRDB01000002_1_342 or PRDB01000002_1_591 or PRDB01000003_1_26 or PRDB01000004_1_438 or PRDB01000007_1_65 or PRDB01000010_1_106 or PRDB01000010_1_107 or PRDB01000010_1_123 or PRDB01000011_1_78 or PRDB01000014_1_172 or PRDB01000015_1_107 or PRDB01000017_1_4 or PRDB01000017_1_65 or PRDB01000024_1_52

2. UDP-N-acetyl-D-glucosamine 2-epimerase, EC 5.1.3.14
   H2O + UDP-N-acetylglucosamine → UDP + N-Acetyl-D-mannosamine  (cytosol)
   Genes: PRDB01000001_1_402

3. UDP-N-acetyl-D-glucosamine 2-epimerase, EC 5.1.3.14
   UDP-N-acetylglucosamine ⇌ UDP-N-acetyl-D-mannosamine  (cytosol)
   Genes: PRDB01000001_1_402

4. N-acetyl-D-mannosamine N-acetylmannosaminohydrolase, EC 5.1.3.14
   H2O + UDP-N-acetyl-D-mannosamine → UDP + N-Acetyl-D-mannosamine  (cytosol)
   Genes: PRDB01000001_1_402

5. Teichoic acid (unsubstituted) export, EC 7.5.2.4
   Prenol-45n teichoic acid + Peptidoglycan polymer (n-1 subunits) ⇌ H+ + Undecaprenylphosphate + glycerol teichoic acid (n=45), linked, unsubstituted  (cytosol)
   Genes: PRDB01000002_1_591

6. UDP-N-acetyl-D-glucosamine:undecaprenyl-phosphate N-acetyl-D-glucosamine phosphotransferase, EC 2.7.8.33
   UDP-N-acetylglucosamine + Undecaprenylphosphate ⇌ UMP + Undecaprenyl diphospho N-acetyl-glucosamine  (cytosol)
   Genes: PRDB01000001_1_400

7. Teichoic acid (glucose substituted) export, EC 7.5.2.4
   Peptidoglycan polymer (n-1 subunits) + Prenol-45n teichoic acid-glucose substituted ⇌ H+ + Undecaprenylphosphate + glycerol teichoic acid (n=45), linked, glucose substituted  (cytosol)
   Genes: PRDB01000002_1_591

8. Teichoic acid (D-alanine substituted) export, EC 7.5.2.4
   Peptidoglycan polymer (n-1 subunits) + Prenol-45n teichoic acid-alanine substituted ⇌ H+ + Undecaprenylphosphate + glycerol teichoic acid (n=45), linked, D-ala substituted  (cytosol)
   Genes: PRDB01000002_1_591

Genes: PRDB01000001_1_243, PRDB01000001_1_1299, PRDB01000001_1_167, PRDB01000001_1_233, PRDB01000001_1_532, PRDB01000001_1_770, PRDB01000001_1_789, PRDB01000002_1_342, PRDB01000002_1_591, PRDB01000003_1_26, PRDB01000004_1_438, PRDB01000007_1_65, PRDB01000010_1_106, PRDB01000010_1_107, PRDB01000010_1_123, PRDB01000011_1_78, PRDB01000014_1_172, PRDB01000015_1_107, PRDB01000017_1_4, PRDB01000017_1_65, PRDB01000024_1_52, PRDB01000001_1_402, PRDB01000001_1_400

Subsystem: poly(ribitol phosphate) wall teichoic acid biosynthesis I (B. subtilis)